Metabolism of xenobiotics by cytochrome P450 in Gardnerella vaginalis
Subsystem of 2702.488 (emmamglass/bacterialvaginosis_interactions), a genome-scale metabolic model of Gardnerella vaginalis. It holds 20 reactions and 2 genes.
The model file names no subsystems; reactions are grouped by the subsystem or pathway that their identifiers have in BiGG, VMH, KEGG or MetaCyc, so a group may be only a fragment of its pathway.
The model names genes by KEGG entries, such as abs:AZOBR_p1130155. These are probably homologs, not this organism's own genes.

1. glutathione-S-transferase (rxn16246_c), EC 2.5.1.18
   GSH + 2,3-Epoxyaflatoxin B1 <=> Aflatoxin B1exo-8,9-epoxide-GSH  (cytosol)
   Genes: abs:AZOBR_p1130155

2. 1,1-Dichloroethylene-Epoxide:Glutathione S-(Chloroepoxyethyl)Transferase [2-(S-Glutathionyl)Acetyl-Chloride-Forming] (rxn04895_c), EC 2.5.1.18
   2,2-Dichlorooxirane + GSH <=> 2-(S-Glutathionyl)acetyl chloride + Cl- + H+  (cytosol)
   Genes: abs:AZOBR_p1130155

3. Trichloroethene:Glutathione S-(1,2-Dichlorovinyl)Transferase (rxn04903_c), EC 2.5.1.18
   TCE + GSH <=> DCVG + H+ + Cl-  (cytosol)
   Genes: abs:AZOBR_p1130155

4. 2-(S-Glutathionyl)Acetyl-Chloride:Glutathione 2-(S-Glutathionyl)Acetyltransferase (rxn07181_c), EC 2.5.1.18
   GSH + 2-(S-Glutathionyl)acetyl chloride <=> 2-(S-Glutathionyl)acetyl glutathione + H+ + Cl-  (cytosol)
   Genes: abs:AZOBR_p1130155

5. Chloroacetyl-Chloride:Glutathione S-Chloroacetyltransferase (rxn04896_c), EC 2.5.1.18
   Chloroacetyl chloride + GSH <=> S-(2-Chloroacetyl)glutathione + H+ + Cl-  (cytosol)
   Genes: abs:AZOBR_p1130155

6. 1-Nitro-5-Hydroxy-6-Glutathionyl-5,6-Dihydronaphthalene Glutathione-Lyase (Epoxide-Forming) (rxn04832_c), EC 2.5.1.18
   1-Nitronaphthalene-5,6-oxide + GSH <=> 1-Nitro-5-hydroxy-6-glutathionyl-5,6-dihydronaphthalene  (cytosol)
   Genes: abs:AZOBR_p1130155

7. 1-Nitro-7-Hydroxy-8-Glutathionyl-7,8-Dihydronaphthalene Glutathione-Lyase (Epoxide-Forming) (rxn04830_c), EC 2.5.1.18
   1-Nitronaphthalene-7,8-oxide + GSH <=> 1-Nitro-7-hydroxy-8-glutathionyl-7,8-dihydronaphthalene  (cytosol)
   Genes: abs:AZOBR_p1130155

8. 2,3-Dihydro-2-S-Glutathionyl-3-Hydroxy Bromobenzene Glutathione-Lyase (Epoxide-Forming) (rxn04873_c), EC 2.5.1.18
   Bromobenzene-2,3-oxide + GSH <=> 2,3-Dihydro-2-S-glutathionyl-3-hydroxy bromobenzene  (cytosol)
   Genes: abs:AZOBR_p1130155

9. 7,8-dihydro-7-hydroxy-8-S-glutathionyl-benzo[a]pyrene hydrolase (rxn15652_c), EC 2.5.1.18
   Benzo[a]pyrene-cis-7,8-dihydrodiol + GSH <=> 7,8-Dihydro-7-hydroxy-8-S-glutathionyl-benzo[a]pyrene + H2O  (cytosol)
   Genes: abs:AZOBR_p1130155

10. (1S)-Hydroxy-(2S)-Glutathionyl-1,2-Dihydronaphthalene Glutathione-Lyase (Epoxide-Forming) (rxn04811_c), EC 2.5.1.18
   (1S,2R)-Naphthalene epoxide + GSH <=> (1S)-Hydroxy-(2S)-glutathionyl-1,2-dihydronaphthalene  (cytosol)
   Genes: abs:AZOBR_p1130155

11. S-(2,2-Dichloro-1-Hydroxy)Ethyl-Glutathione 2,2-Dichloroacetaldehyde-Lyase (Glutathione-Forming) (rxn04894_c), EC 2.5.1.18
   2,2-Dichloroacetaldehyde + GSH <=> S-(2,2-Dichloro-1-hydroxy)ethyl glutathione  (cytosol)
   Genes: abs:AZOBR_p1130155

12. 4,5-Dihydro-4-Hydroxy-5-S-Glutathionyl-Benzo[A]Pyrene Glutathione-Lyase (Epoxide-Forming) (rxn04886_c), EC 2.5.1.18
   Benzo[a]pyrene-4,5-oxide + GSH <=> 4,5-Dihydro-4-hydroxy-5-S-glutathionyl-benzo[a]pyrene  (cytosol)
   Genes: abs:AZOBR_p1130155

13. 2-Bromoacetaldehyde:Glutathione S-(Formylmethyl)Transferase (rxn31883_c), EC 2.5.1.18
   2-Bromoacetaldehyde + GSH <=> HBr + S-(Formylmethyl)glutathione + H+  (cytosol)
   Genes: abs:AZOBR_p1130155

14. 1,2-Dibromoethane:Glutathione Ethylenetransferase (rxn32152_c), EC 2.5.1.18
   1,2-Dibromoethane + GSH <=> Glutathione episulfonium ion + H+ + 2 HBr  (cytosol)
   Genes: abs:AZOBR_p1130155

15. (1R)-Glutathionyl-(2R)-Hydroxy-1,2-Dihydronaphthalene Glutathione-Lyase (Epoxide-Forming) (rxn04810_c), EC 2.5.1.18
   GSH + (1S,2R)-Naphthalene epoxide <=> (1R)-Glutathionyl-(2R)-hydroxy-1,2-dihydronaphthalene  (cytosol)
   Genes: abs:AZOBR_p1130155

16. 3,4-Dihydro-3-Hydroxy-4-S-Glutathionyl Bromobenzene Glutathione-Lyase (Epoxide-Forming) (rxn04872_c), EC 2.5.1.18
   Bromobenzene-3,4-oxide + GSH <=> 3,4-Dihydro-3-hydroxy-4-S-glutathionyl bromobenzene  (cytosol)
   Genes: abs:AZOBR_p1130155

17. 1-Nitro-5-Glutathionyl-6-Hydroxy-5,6-Dihydronaphthalene Glutathione-Lyase (Epoxide-Forming) (rxn04833_c), EC 2.5.1.18
   GSH + 1-Nitronaphthalene-5,6-oxide <=> 1-Nitro-5-glutathionyl-6-hydroxy-5,6-dihydronaphthalene  (cytosol)
   Genes: abs:AZOBR_p1130155

18. (1R)-Hydroxy-(2R)-Glutathionyl-1,2-Dihydronaphthalene Glutathione-Lyase (Epoxide-Forming) (rxn04809_c), EC 2.5.1.18
   (1R,2S)-Naphthalene epoxide + GSH <=> (1R)-Hydroxy-(2R)-glutathionyl-1,2-dihydronaphthalene  (cytosol)
   Genes: abs:AZOBR_p1130155

19. 1-Nitro-7-Glutathionyl-8-Hydroxy-7,8-Dihydronaphthalene Glutathione-Lyase (Epoxide-Forming) (rxn04831_c), EC 2.5.1.18
   GSH + 1-Nitronaphthalene-7,8-oxide <=> 1-Nitro-7-glutathionyl-8-hydroxy-7,8-dihydronaphthalene  (cytosol)
   Genes: abs:AZOBR_p1130155

20. Trichloroethanol:NAD+ oxidoreductase (rxn32682_c), EC 1.1.1.1
   Chloral hydrate + NADH + H+ <=> Trichloroethanol + H2O + NAD  (cytosol)
   Genes: gvg:HMPREF0421_20841

Genes: abs:AZOBR_p1130155, gvg:HMPREF0421_20841